AGORA 1.03 Campylobacter hominis ATCC BAA-381: Nitrogen metabolism
Organism: Campylobacter hominis ATCC BAA-381
3 reactions.

1. Nitrite:(acceptor) oxidoreductase (NO2OX)
   2 Ferrocytochrome C + 2 H+ + Nitrate => 2 Ferricytochrome c + H2O + Nitrite  (cytosol)

2. Respiratory nitrate reductase, periplasmic (Menaquinol) (NO3rPmq)
   Menaquinol 8 [cytosol] + Nitrate [extracellular space] => H2O [extracellular space] + Menaquinone 8 [cytosol] + Nitrite [extracellular space]

3. Ammonia-forming cytochrome c nitrite reductase, periplasmic (Menaquinol) (NO2rPmq)
   2 H+ [extracellular space] + 3 Menaquinol 8 [cytosol] + Nitrite [extracellular space] => 2 H2O [extracellular space] + 3 Menaquinone 8 [cytosol] + Ammonium [extracellular space]